One subsystem of Diaphorobacter-nitroreducens (paromita98/RECONSTRUCTION-OF-GENOME-SCALE-METABOLIC-MODEL), a genome-scale metabolic model of Diaphorobacter nitroreducens: 10 reactions and 2 genes.

1. 5,10-Methylenetetrahydrofolate:dUMP C-methyltransferase, EC 2.1.1.45
   5-10-Methylenetetrahydrofolate + dUMP -> Dihydrofolate + dTMP  (cytosol)
   Genes: NZ_CP016278_1_1786388_1787218

2. TMDSf, EC 2.1.1.45
   5-10-Methylenetetrahydrofolate + dUMP + FMNH2 <-> H+ + FMN + Tetrahydrofolate + dTMP  (cytosol)
   Genes: NZ_CP016278_1_1786388_1787218

3. 5,6,7,8-Tetrahydrofolate:NAD+ oxidoreductase, EC 1.5.1.3, 1.5.1.4
   NAD + Tetrahydrofolate <-> H+ + NADH + Dihydrofolate  (cytosol)

4. 5,6,7,8-Tetrahydrofolate:NADP+ oxidoreductase, EC 1.5.1.3, 1.5.1.4
   NADP + Tetrahydrofolate <-> H+ + NADPH + Dihydrofolate  (cytosol)

5. Dihydrofolate:NAD+ oxidoreductase, EC 1.5.1.3, 1.5.1.4
   NAD + Dihydrofolate <-> H+ + NADH + Folate  (cytosol)

6. Dihydrofolate:NADP+ oxidoreductase, EC 1.5.1.3, 1.5.1.4
   H+ + NADPH + Folate -> NADP + Dihydrofolate  (cytosol)

7. 5,6,7,8-tetrahydrofolate:NADP+ oxidoreductase, EC 1.5.1.3, 1.5.1.4
   2 H+ + 2 NADPH + Folate -> 2 NADP + Tetrahydrofolate  (cytosol)

8. 5,10-Methylenetetrahydrofolate:glycine hydroxymethyltransferase, EC 2.1.2.1
   H2O + Glycine + 5-10-Methylenetetrahydrofolate <-> L-Serine + Tetrahydrofolate  (cytosol)
   Genes: NZ_CP016278_1_657454_656216

9. 5,10-methylenetetrahydromethanopterin:glycine hydroxymethyltransferase, EC 2.1.2.1
   L-Serine + H4MPT -> H2O + Glycine + 5,10-Methylenetetrahydromethanopterin  (cytosol)
   Genes: NZ_CP016278_1_657454_656216

10. 5,6,7,8-Tetrahydrofolate:NAD+ oxidoreductase, EC 1.5.1.3, 1.5.1.4
   2 H+ + 2 NADH + Folate -> 2 NAD + Tetrahydrofolate  (cytosol)

Genes: NZ_CP016278_1_657454_656216, NZ_CP016278_1_1786388_1787218

Subsystem: dTMP de novo biosynthesis (mitochondrial)